556258.0 (lanl/friendlyNets): biotin biosynthesis I
Organism: Bacteroides sp. D1
8 reactions and 6 genes.
The model file names no subsystems; reactions are grouped by the subsystem or pathway that their identifiers have in BiGG, VMH, KEGG or MetaCyc, so a group may be only a fragment of its pathway.

reaction | equation | compartment | EC | gene rule | PMID
rxn47768_c0: 3-oxo-glutaryl-[acp] methyl ester synthase | Malonyl-acp-methyl-ester + Malonyl-acyl-carrierprotein- <-> CO2 + ACP + 3-Ketoglutaryl-ACP-methyl-ester | cytosol | - | EEO48512.1 | -
rxn21857_c0: 3-oxo-glutaryl-[acp] methyl ester reductase | 3-Ketoglutaryl-ACP-methyl-ester + NADPH + H+ <-> 3-Hydroxyglutaryl-ACP-methyl-ester + NADP | cytosol | 1.1.1.100 | EEO50998.1 or EEO50337.1 | -
rxn21858_c0: RXN-11477 | 3-Hydroxyglutaryl-ACP-methyl-ester -> H2O + Enoylglutaryl-ACP-methyl-esters | cytosol | 4.2.1.59 | EEO50023.2 | -
rxn21859_c0: RXN-11478 | Enoylglutaryl-ACP-methyl-esters + NADPH + H+ <-> Glutaryl-ACP-methyl-esters + NADP | cytosol | 1.3.1.10 | EEO50013.1 | -
rxn21861_c0: 3-oxo-pimeloyl-[acp] methyl ester reductase | 3-Ketopimeloyl-ACP-methyl-esters + NADPH + H+ <-> NADP + 3-hydroxypimeloyl-ACP-methyl-esters | cytosol | 1.1.1.100 | EEO50998.1 or EEO50337.1 | -
rxn21862_c0: RXN-11481 | 3-hydroxypimeloyl-ACP-methyl-esters -> H2O + Enoylpimeloyl-ACP-methyl-esters | cytosol | 4.2.1.59 | EEO50023.2 | -
rxn21863_c0: RXN-11482 | Enoylpimeloyl-ACP-methyl-esters + NADPH + H+ <-> O-[S-(6-methoxycarbonylhexanoyl)pantetheine-4'-phosphoryl]-L-serine(1-) residue + NADP | cytosol | 1.3.1.10 | EEO50013.1 | -
rxn17731_c0: biotin synthase | 2 S-Adenosyl-L-methionine + L-Cysteine + Dethiobiotin -> L-Alanine + 2 L-Methionine + BIOT + 2 5'-Deoxyadenosine | cytosol | 2.8.1.6 | EEO50706.1 | -